One subsystem of Path2Models BMID000000142281, a genome-scale metabolic model of Burkholderia cepacia GG4: 3 reactions and 6 genes.
The model assigns no subsystems; reactions are grouped by the KEGG pathway of their KEGG reaction, so a group may be only a fragment of its pathway. Arrows are two-way because the pipeline did not curate directions.

reaction | equation | compartment | EC | gene rule | PMID
phosphoenolpyruvate 2,3-phosphonomutase | H(+) + phosphoenolpyruvate <=> 3-phosphonatopyruvate | intracellular | 5.4.2.9 | GEM_4495 | -
acetyl-CoA:demethylphosphinothricin N-acetyltransferase | H(+) + CoA + N-acetyl demethylphosphinothricin <=> acetyl-CoA(4-) + demethyl-phosphinothricin | intracellular | 2.3.1.- | GEM_2367 or GEM_3808 | -
(2-Aminoethyl)phosphonate:pyruvate aminotransferase | (2-aminoethyl)phosphonic acid zwitterion + pyruvate <=> L-alanine zwitterion + phosphonoacetaldehyde | intracellular | 2.6.1.37 | GEM_0286 or GEM_4497 or GEM_5896 | -

Genes: GEM_4495, GEM_2367, GEM_3808, GEM_0286, GEM_4497, GEM_5896

Subsystem: Phosphonate and phosphinate metabolism